Pathway: Carbon fixation pathways in prokaryotes - Bacillus subtilis XF-1
KEGG pathway bsx00720
Organism: Bacillus subtilis XF-1 (Prokaryotes > Bacteria > Bacilli > Bacillus)
Genes are placed on KEGG's reference pathway by orthology. The organism may not use every step.
Class: Metabolism > Energy metabolism

Carbon fixation is an important pathway for autotrophs living in various environments. Plants and cyanobacteria fix CO2 as organic compounds using solar energy mainly by the reductive pentose phosphate cycle (also called Calvin cycle, Calvin-Benson cycle, or Calvin-Benson-Bassham cycle). There are, at least, five additional carbon fixation pathways known to exist in autotrophic bacteria and archaea, which differ in reducing compounds, energy source, and oxygen sensitivity of enzymes. (i) The reductive citric acid cycle (Arnon-Buchanan cycle) is found in microaerophiles and anaerobes, such as green sulfur bacteria. In one complete turn of this cycle, four molecules of CO2 are fixed by the enzymes that are sensitive to oxygen, resulting in the production of one molecule of oxaloacetate, which is itself an intermediate of the cycle. (ii) The reductive acetyl-CoA pathway (Wood-Ljungdahl pathway) is found in strictly anaerobic bacteria and archaea (Proteobacteria, Planctomycetes, Spirochaetes, and Euryarchaeota), some of which are methane-forming. A bifunctional enzyme, carbon monoxide dehydrogenase/acetyl-CoA synthase, catalyzes the reactions from CO2 to CO and from CO2 to a methyl group, and then to generate acetyl-CoA. (iii) The 3-hydroxypropionate bicycle is found in some green non-sulphur bacteria of the family Chloroflexaceae. In one complete turn of this bicycle, three molecules of bicarbonate are converted into one molecule of pyruvate. In addition, this bicycle provides the secondary benefit of useful intermediates for biosynthesis: acetyl-CoA, glyoxylate, and succinyl-CoA. (iv) The hydroxypropionate-hydroxybutyrate cycle is found in aerobic Crenarchaeota, Acidianus, Metallosphaera, and Sulfolobales. Some of the intermediates and the carboxylation reactions are the same as in the 3-hydroxypropionate bicycle. One complete turn of this cycle generates two molecules of acetyl-CoA, one of which is reutilized in the the cycle and the other is removed for cell material biosynthesis. (v) The dicarboxylate-hydroxybutyrate cycle was named after its intermediates: succinate (a kind of dicarboxylate) and hydroxybutyrate. This cycle has been found only in Ignicoccus hospitals, a strictly anaerobic hyperthermophilic archaea. Recent genome study suggests that this cycle may exist in Desulfurococcales (to which Ignicoccus belongs) and Thermoproteales (a taxon close to the origin of archaea). The first half of the cycle, from acetyl-CoA to succinate-CoA, corresponds to the reductive citric acid cycle and the latter half of the cycle, from succinate-CoA to two molecules of acetyl-CoA, corresponds to the hydroxypropionate-hydroxybutyrate cycle.

## Phosphate acetyltransferase-acetate kinase pathway, acetyl-CoA => acetate (module M00579, complete in this genome)
(1) Acetyl-CoA <=> Acetyl phosphate. Acetyl-CoA + Orthophosphate <=> CoA + Acetyl phosphate (R00230, EC 2.3.1.8). Catalysed by phosphate acetyltransferase: eutD (C663_3671).
(2) Acetyl phosphate <=> Acetate. ATP + Acetate <=> ADP + Acetyl phosphate (R00315, EC 2.7.2.1). Catalysed by acetate kinase: ackA (C663_2794).

## Reductive citrate cycle (Arnon-Buchanan cycle) (module M00173, partly present)
(1) Acetyl-CoA => Pyruvate. Reaction R01196 or R10866. No gene is listed for this step.
(2) Pyruvate => Phosphoenolpyruvate. Reaction R00199 or R00206. No gene is listed for this step.
(3) Phosphoenolpyruvate => Oxaloacetate. Reaction R00345. No gene is listed for this step.
* Alternative to steps 2-3: Pyruvate => Oxaloacetate. ATP + Pyruvate + HCO3- <=> ADP + Orthophosphate + Oxaloacetate (R00344, EC 6.4.1.1). Catalysed by pyruvate carboxylase: pyc (C663_1530).
(4) Oxaloacetate => (S)-Malate. (S)-Malate + NAD+ <=> Oxaloacetate + NADH + H+ (R00342, EC 1.1.1.37). Catalysed by malate dehydrogenase: mdh (C663_2757).
(5) (S)-Malate <=> Fumarate. (S)-Malate <=> Fumarate + H2O (R01082, EC 4.2.1.2). Catalysed by fumarate hydratase, class II: fumC (C663_3167).
(6) Fumarate <=> Succinate. Quinone + Succinate <=> Hydroquinone + Fumarate (R02164, EC 1.3.5.1). Catalysed by succinate dehydrogenase flavoprotein subunit: sdhA (C663_2688); succinate dehydrogenase iron-sulfur subunit: sdhB (C663_2687); succinate dehydrogenase cytochrome b subunit: sdhC (C663_2689).
(7) Succinate => Succinyl-CoA. ATP + Succinate + CoA <=> ADP + Orthophosphate + Succinyl-CoA (R00405, EC 6.2.1.5). Catalysed by succinyl-CoA synthetase alpha subunit: sucD (C663_1654); succinyl-CoA synthetase beta subunit: sucC (C663_1653).
(8) Succinyl-CoA => 2-Oxoglutarate. Reaction R01197. No gene is listed for this step.
(9) 2-Oxoglutarate => Isocitrate. Isocitrate + NADP+ <=> 2-Oxoglutarate + CO2 + NADPH + H+ (R00267, EC 1.1.1.42). Catalysed by isocitrate dehydrogenase: icd (C663_2758).
(10) Isocitrate => cis-Aconitate. Isocitrate <=> cis-Aconitate + H2O (R01900, EC 4.2.1.3). Catalysed by aconitate hydratase A / 2-methylisocitrate dehydratase: citB (C663_1853).
(11) cis-Aconitate => Citrate. Citrate <=> cis-Aconitate + H2O (R01325, EC 4.2.1.3). Catalysed by aconitate hydratase A / 2-methylisocitrate dehydratase: citB.
(12) Citrate => (3S)-Citryl-CoA. Reaction R01322. No gene is listed for this step.
(13) (3S)-Citryl-CoA => Oxaloacetate + Acetyl-CoA. Reaction R00354. No gene is listed for this step.

## Further reactions
* Acetyl-CoA => Malonyl-CoA. ATP + Acetyl-CoA + HCO3- <=> ADP + Orthophosphate + Malonyl-CoA (R00742, EC 6.4.1.2). Catalysed by acetyl-CoA carboxylase, biotin carboxylase subunit: accC (C663_2317), yngH (C663_1881); acetyl-CoA carboxylase carboxyl transferase subunit alpha: accA (C663_2765); acetyl-CoA carboxylase carboxyl transferase subunit beta: accD (C663_2766); acetyl-CoA carboxylase biotin carboxyl carrier protein: accB (C663_2318), PCCA (C663_1880).
* (S)-Methylmalonyl-CoA => (R)-Methylmalonyl-CoA. (R)-Methylmalonyl-CoA <=> (S)-Methylmalonyl-CoA (R02765, EC 5.1.99.1). Catalysed by methylmalonyl-CoA/ethylmalonyl-CoA epimerase: C663_2274.
* Acetoacetyl-CoA => Acetyl-CoA. 2 Acetyl-CoA <=> CoA + Acetoacetyl-CoA (R00238, EC 2.3.1.9). Catalysed by acetyl-CoA C-acetyltransferase: yhfS (C663_1059), mmgA (C663_2298).
* 10-Formyltetrahydrofolate => 5,10-Methenyltetrahydrofolate. 5,10-Methenyltetrahydrofolate + H2O <=> 10-Formyltetrahydrofolate + H+ (R01655, EC 3.5.4.9). Catalysed by methylenetetrahydrofolate dehydrogenase (NADP+) / methenyltetrahydrofolate cyclohydrolase: folD (C663_2314).
* 5,10-Methenyltetrahydrofolate => 5,10-Methylenetetrahydrofolate. 5,10-Methylenetetrahydrofolate + NADP+ <=> 5,10-Methenyltetrahydrofolate + NADPH (R01220, EC 1.5.1.5). Catalysed by methylenetetrahydrofolate dehydrogenase (NADP+) / methenyltetrahydrofolate cyclohydrolase: folD.
* Acetate => Acetyl-CoA. ATP + Acetate + CoA <=> AMP + Diphosphate + Acetyl-CoA (R00235, EC 6.2.1.1). Catalysed by acetyl-CoA synthetase: C663_2802, acsA (C663_2816).

## Modules complete in this genome
* Phosphate acetyltransferase-acetate kinase pathway, acetyl-CoA => acetate (M00579)
